AGORA2 Helicobacter pylori GAM246Ai: Purine synthesis
Organism: Helicobacter pylori GAM246Ai
4 reactions and 4 genes.
Reactions are grouped by the subsystem they have in other AGORA2 strains.

1. adenylsuccinate lyase, EC 4.3.2.2
   N6-(1,2-Dicarboxyethyl)-AMP <=> AMP + Fumarate  (cytoplasm)
   Genes: WP_000893864.1 or HMPREF1409_RS10055 or WP_000893864.1 or HMPREF1409_RS10055

2. adenylosuccinate lyase, EC 4.3.2.2
   (S)-2-[5-Amino-1-(5-phospho-D-ribosyl)imidazole-4-carboxamido]succinate <=> 5-Amino-1-(5-Phospho-D-ribosyl)imidazole-4-carboxamide + Fumarate  (cytoplasm)
   Genes: WP_000893864.1 or HMPREF1409_RS10055 or HMPREF1409_RS10055 or WP_000893864.1

3. phosphoribosylglycinamide synthetase, EC 6.3.4.13
   ATP + Glycine + 5-Phospho-beta-D-ribosylamine => ADP + N1-(5-Phospho-D-ribosyl)glycinamide + H+ + phosphate  (cytoplasm)
   Genes: 1159037.3.469.peg

4. phosphoribosylaminoimidazole synthase, EC 6.3.3.1
   ATP + 2-(Formamido)-N1-(5-phospho-D-ribosyl)acetamidine => ADP + 5-amino-1-(5-phospho-D-ribosyl)imidazole + 2 H+ + phosphate  (cytoplasm)
   Genes: 1159037.3.649_11.peg

Genes: WP_000893864.1, HMPREF1409_RS10055, 1159037.3.469.peg, 1159037.3.649_11.peg